A KEGG organism pathway
Organism: Mycobacteroides immunogenum (Prokaryotes > Bacteria > Actinomycetota > Mycobacteroides)
The steps and any description are KEGG's general ones. This genome's genes are matched to them by orthology.

Reaction sequence 1
Step 1: Acetyl-[acyl-carrier protein] + Malonyl-[acyl-carrier protein] => Acetoacetyl-[acp]. Acetyl-[acyl-carrier protein] + Malonyl-[acyl-carrier protein] <=> Acetoacetyl-[acp] + CO2 + Acyl-carrier protein (R04355, EC 2.3.1.179, 2.3.1.-). Catalysed by 3-oxoacyl-[acyl-carrier-protein] synthase II: BAB75_07560, BAB75_07570; fatty acid synthase, bacteria type: BAB75_08170.
Step 2: Acetoacetyl-[acp] => (3R)-3-Hydroxybutanoyl-[acyl-carrier protein]. (3R)-3-Hydroxybutanoyl-[acyl-carrier protein] + NADP+ <=> Acetoacetyl-[acp] + NADPH + H+ (R04533, EC 1.1.1.100, 2.3.1.-). Catalysed by 3-oxoacyl-[acyl-carrier protein] reductase: BAB75_04650, BAB75_05110, BAB75_07580, BAB75_08430, BAB75_25205; fatty acid synthase, bacteria type: BAB75_08170.
Step 3: (3R)-3-Hydroxybutanoyl-[acyl-carrier protein] => But-2-enoyl-[acyl-carrier protein]. (3R)-3-Hydroxybutanoyl-[acyl-carrier protein] <=> But-2-enoyl-[acyl-carrier protein] + H2O (R04428, EC 2.3.1.-). Catalysed by fatty acid synthase, bacteria type: BAB75_08170.
Step 4: But-2-enoyl-[acyl-carrier protein] => Butyryl-[acp]. Butyryl-[acp] + NAD+ <=> But-2-enoyl-[acyl-carrier protein] + NADH + H+ (R04429, EC 1.3.1.9, 2.3.1.-). Catalysed by enoyl-[acyl-carrier protein] reductase II: BAB75_22725; fatty acid synthase, bacteria type: BAB75_08170.
Step 5: Butyryl-[acp] + Malonyl-[acyl-carrier protein] => 3-Oxohexanoyl-[acp]. Butyryl-[acp] + Malonyl-[acyl-carrier protein] <=> 3-Oxohexanoyl-[acp] + CO2 + Acyl-carrier protein (R04952, EC 2.3.1.179, 2.3.1.-). Catalysed by 3-oxoacyl-[acyl-carrier-protein] synthase II: BAB75_07560, BAB75_07570; fatty acid synthase, bacteria type: BAB75_08170.
Step 6: 3-Oxohexanoyl-[acp] => (3R)-3-Hydroxyhexanoyl-[acyl-carrier protein]. (3R)-3-Hydroxyhexanoyl-[acyl-carrier protein] + NADP+ <=> 3-Oxohexanoyl-[acp] + NADPH + H+ (R04953, EC 1.1.1.100, 2.3.1.-). Catalysed by 3-oxoacyl-[acyl-carrier protein] reductase: BAB75_04650, BAB75_05110, BAB75_07580, BAB75_08430, BAB75_25205; fatty acid synthase, bacteria type: BAB75_08170.
Step 7: (3R)-3-Hydroxyhexanoyl-[acyl-carrier protein] => trans-Hex-2-enoyl-[acp]. (3R)-3-Hydroxyhexanoyl-[acyl-carrier protein] <=> trans-Hex-2-enoyl-[acp] + H2O (R04954, EC 2.3.1.-). Catalysed by fatty acid synthase, bacteria type: BAB75_08170.
Step 8: trans-Hex-2-enoyl-[acp] => Hexanoyl-[acp]. Hexanoyl-[acp] + NAD+ <=> trans-Hex-2-enoyl-[acp] + NADH + H+ (R04955, EC 1.3.1.9, 2.3.1.-). Catalysed by enoyl-[acyl-carrier protein] reductase II: BAB75_22725; fatty acid synthase, bacteria type: BAB75_08170.
Step 9: Hexanoyl-[acp] + Malonyl-[acyl-carrier protein] => 3-Oxooctanoyl-[acp]. Hexanoyl-[acp] + Malonyl-[acyl-carrier protein] <=> 3-Oxooctanoyl-[acp] + CO2 + Acyl-carrier protein (R04957, EC 2.3.1.179, 2.3.1.-). Catalysed by 3-oxoacyl-[acyl-carrier-protein] synthase II: BAB75_07560, BAB75_07570; fatty acid synthase, bacteria type: BAB75_08170.
Step 10: 3-Oxooctanoyl-[acp] => (3R)-3-Hydroxyoctanoyl-[acyl-carrier protein]. (3R)-3-Hydroxyoctanoyl-[acyl-carrier protein] + NADP+ <=> 3-Oxooctanoyl-[acp] + NADPH + H+ (R04536, EC 1.1.1.100, 2.3.1.-). Catalysed by 3-oxoacyl-[acyl-carrier protein] reductase: BAB75_04650, BAB75_05110, BAB75_07580, BAB75_08430, BAB75_25205; fatty acid synthase, bacteria type: BAB75_08170.
Step 11: (3R)-3-Hydroxyoctanoyl-[acyl-carrier protein] => trans-Oct-2-enoyl-[acp]. (3R)-3-Hydroxyoctanoyl-[acyl-carrier protein] <=> trans-Oct-2-enoyl-[acp] + H2O (R04537, EC 2.3.1.-). Catalysed by fatty acid synthase, bacteria type: BAB75_08170.
Step 12: trans-Oct-2-enoyl-[acp] => Octanoyl-[acp]. Octanoyl-[acp] + NAD+ <=> trans-Oct-2-enoyl-[acp] + NADH + H+ (R04958, EC 1.3.1.9, 2.3.1.-). Catalysed by enoyl-[acyl-carrier protein] reductase II: BAB75_22725; fatty acid synthase, bacteria type: BAB75_08170.
Step 13: Octanoyl-[acp] + Malonyl-[acyl-carrier protein] => 3-Oxodecanoyl-[acp]. Octanoyl-[acp] + Malonyl-[acyl-carrier protein] <=> 3-Oxodecanoyl-[acp] + CO2 + Acyl-carrier protein (R04960, EC 2.3.1.179, 2.3.1.-). Catalysed by 3-oxoacyl-[acyl-carrier-protein] synthase II: BAB75_07560, BAB75_07570; fatty acid synthase, bacteria type: BAB75_08170.
Step 14: 3-Oxodecanoyl-[acp] => (3R)-3-Hydroxydecanoyl-[acyl-carrier protein]. (3R)-3-Hydroxydecanoyl-[acyl-carrier protein] + NADP+ <=> 3-Oxodecanoyl-[acp] + NADPH (R04534, EC 1.1.1.100, 2.3.1.-). Catalysed by 3-oxoacyl-[acyl-carrier protein] reductase: BAB75_04650, BAB75_05110, BAB75_07580, BAB75_08430, BAB75_25205; fatty acid synthase, bacteria type: BAB75_08170.
Step 15: (3R)-3-Hydroxydecanoyl-[acyl-carrier protein] => trans-Dec-2-enoyl-[acp]. (3R)-3-Hydroxydecanoyl-[acyl-carrier protein] <=> trans-Dec-2-enoyl-[acp] + H2O (R04535, EC 2.3.1.-). Catalysed by fatty acid synthase, bacteria type: BAB75_08170.
Step 16: trans-Dec-2-enoyl-[acp] => Decanoyl-[acp]. Decanoyl-[acp] + NAD+ <=> trans-Dec-2-enoyl-[acp] + NADH + H+ (R04961, EC 1.3.1.9, 2.3.1.-). Catalysed by enoyl-[acyl-carrier protein] reductase II: BAB75_22725; fatty acid synthase, bacteria type: BAB75_08170.
Step 17: Decanoyl-[acp] + Malonyl-[acyl-carrier protein] => 3-Oxododecanoyl-[acp]. Decanoyl-[acp] + Malonyl-[acyl-carrier protein] <=> 3-Oxododecanoyl-[acp] + CO2 + Acyl-carrier protein (R04963, EC 2.3.1.179, 2.3.1.-). Catalysed by 3-oxoacyl-[acyl-carrier-protein] synthase II: BAB75_07560, BAB75_07570; fatty acid synthase, bacteria type: BAB75_08170.
Step 18: 3-Oxododecanoyl-[acp] => (3R)-3-Hydroxydodecanoyl-[acyl-carrier protein]. (3R)-3-Hydroxydodecanoyl-[acyl-carrier protein] + NADP+ <=> 3-Oxododecanoyl-[acp] + NADPH + H+ (R04964, EC 1.1.1.100, 2.3.1.-). Catalysed by 3-oxoacyl-[acyl-carrier protein] reductase: BAB75_04650, BAB75_05110, BAB75_07580, BAB75_08430, BAB75_25205; fatty acid synthase, bacteria type: BAB75_08170.
Step 19: (3R)-3-Hydroxydodecanoyl-[acyl-carrier protein] => trans-Dodec-2-enoyl-[acp]. (3R)-3-Hydroxydodecanoyl-[acyl-carrier protein] <=> trans-Dodec-2-enoyl-[acp] + H2O (R04965, EC 2.3.1.-). Catalysed by fatty acid synthase, bacteria type: BAB75_08170.
Step 20: trans-Dodec-2-enoyl-[acp] => Dodecanoyl-[acyl-carrier protein]. Dodecanoyl-[acyl-carrier protein] + NAD+ <=> trans-Dodec-2-enoyl-[acp] + NADH + H+ (R04724, EC 1.3.1.9, 2.3.1.-). Catalysed by enoyl-[acyl-carrier protein] reductase II: BAB75_22725; fatty acid synthase, bacteria type: BAB75_08170.
Step 21: Dodecanoyl-[acyl-carrier protein] + Malonyl-[acyl-carrier protein] => 3-Oxotetradecanoyl-[acp]. Dodecanoyl-[acyl-carrier protein] + Malonyl-[acyl-carrier protein] <=> 3-Oxotetradecanoyl-[acp] + CO2 + Acyl-carrier protein (R04726, EC 2.3.1.179, 2.3.1.-). Catalysed by 3-oxoacyl-[acyl-carrier-protein] synthase II: BAB75_07560, BAB75_07570; fatty acid synthase, bacteria type: BAB75_08170.
Step 22: 3-Oxotetradecanoyl-[acp] => (3R)-3-Hydroxytetradecanoyl-[acyl-carrier protein]. (3R)-3-Hydroxytetradecanoyl-[acyl-carrier protein] + NADP+ <=> 3-Oxotetradecanoyl-[acp] + NADPH + H+ (R04566, EC 1.1.1.100, 2.3.1.-). Catalysed by 3-oxoacyl-[acyl-carrier protein] reductase: BAB75_04650, BAB75_05110, BAB75_07580, BAB75_08430, BAB75_25205; fatty acid synthase, bacteria type: BAB75_08170.
Step 23: (3R)-3-Hydroxytetradecanoyl-[acyl-carrier protein] => trans-Tetradec-2-enoyl-[acp]. (3R)-3-Hydroxytetradecanoyl-[acyl-carrier protein] <=> trans-Tetradec-2-enoyl-[acp] + H2O (R04568, EC 2.3.1.-). Catalysed by fatty acid synthase, bacteria type: BAB75_08170.
Step 24: trans-Tetradec-2-enoyl-[acp] => Tetradecanoyl-[acp]. Tetradecanoyl-[acp] + NAD+ <=> trans-Tetradec-2-enoyl-[acp] + NADH + H+ (R04966, EC 1.3.1.9, 2.3.1.-). Catalysed by enoyl-[acyl-carrier protein] reductase II: BAB75_22725; fatty acid synthase, bacteria type: BAB75_08170.
Step 25: Tetradecanoyl-[acp] + Malonyl-[acyl-carrier protein] => 3-Oxohexadecanoyl-[acp]. Tetradecanoyl-[acp] + Malonyl-[acyl-carrier protein] <=> 3-Oxohexadecanoyl-[acp] + CO2 + Acyl-carrier protein (R04968, EC 2.3.1.179, 2.3.1.-). Catalysed by 3-oxoacyl-[acyl-carrier-protein] synthase II: BAB75_07560, BAB75_07570; fatty acid synthase, bacteria type: BAB75_08170.
Step 26: 3-Oxohexadecanoyl-[acp] => (3R)-3-Hydroxypalmitoyl-[acyl-carrier protein]. (3R)-3-Hydroxypalmitoyl-[acyl-carrier protein] + NADP+ <=> 3-Oxohexadecanoyl-[acp] + NADPH + H+ (R04543, EC 1.1.1.100, 2.3.1.-). Catalysed by 3-oxoacyl-[acyl-carrier protein] reductase: BAB75_04650, BAB75_05110, BAB75_07580, BAB75_08430, BAB75_25205; fatty acid synthase, bacteria type: BAB75_08170.
Step 27: (3R)-3-Hydroxypalmitoyl-[acyl-carrier protein] => trans-Hexadec-2-enoyl-[acp]. (3R)-3-Hydroxypalmitoyl-[acyl-carrier protein] <=> trans-Hexadec-2-enoyl-[acp] + H2O (R04544, EC 2.3.1.-). Catalysed by fatty acid synthase, bacteria type: BAB75_08170.
Step 28: trans-Hexadec-2-enoyl-[acp] => Hexadecanoyl-[acp]. Hexadecanoyl-[acp] + NAD+ <=> trans-Hexadec-2-enoyl-[acp] + NADH + H+ (R04969, EC 1.3.1.9, 2.3.1.-). Catalysed by enoyl-[acyl-carrier protein] reductase II: BAB75_22725; fatty acid synthase, bacteria type: BAB75_08170.

Reaction sequence 2 (genes listed for only part of it)
Step 1: Palmitoyl-CoA => trans-Hexadec-2-enoyl-CoA. Palmitoyl-CoA + FAD <=> trans-Hexadec-2-enoyl-CoA + FADH2 (R01279, EC 1.3.3.6, 1.3.8.7, 1.3.8.8). Catalysed by acyl-CoA oxidase: BAB75_20405; acyl-CoA dehydrogenase: BAB75_01555, BAB75_02145, BAB75_05720, BAB75_10045, BAB75_11180, BAB75_19775, BAB75_19810, BAB75_20695, BAB75_20805, BAB75_27335; long-chain-acyl-CoA dehydrogenase: BAB75_11160, BAB75_16345.
Step 2: trans-Hexadec-2-enoyl-CoA <=> (S)-3-Hydroxyhexadecanoyl-CoA. (S)-3-Hydroxyhexadecanoyl-CoA <=> trans-Hexadec-2-enoyl-CoA + H2O (R04738, EC 4.2.1.17). Catalysed by enoyl-CoA hydratase: BAB75_06470, BAB75_14815, BAB75_18125; 3-hydroxyacyl-CoA dehydrogenase / enoyl-CoA hydratase / 3-hydroxybutyryl-CoA epimerase: BAB75_04755.
Step 3: (S)-3-Hydroxyhexadecanoyl-CoA <=> 3-Oxopalmitoyl-CoA. (S)-3-Hydroxyhexadecanoyl-CoA + NAD+ <=> 3-Oxopalmitoyl-CoA + NADH + H+ (R04737, EC 1.1.1.35). Catalysed by 3-hydroxyacyl-CoA dehydrogenase / enoyl-CoA hydratase / 3-hydroxybutyryl-CoA epimerase: BAB75_04755.
Step 4: 3-Oxopalmitoyl-CoA <=> Tetradecanoyl-CoA + Acetyl-CoA. Tetradecanoyl-CoA + Acetyl-CoA <=> CoA + 3-Oxopalmitoyl-CoA (R03991, EC 2.3.1.16). Catalysed by acetyl-CoA acyltransferase: BAB75_03615, BAB75_03680, BAB75_02415, BAB75_05340, BAB75_10050, BAB75_18875.
Step 5: Tetradecanoyl-CoA => trans-Tetradec-2-enoyl-CoA. Tetradecanoyl-CoA + FAD <=> trans-Tetradec-2-enoyl-CoA + FADH2 (R03990, EC 1.3.3.6, 1.3.8.7, 1.3.8.8). Catalysed by acyl-CoA oxidase: BAB75_20405; acyl-CoA dehydrogenase: BAB75_01555, BAB75_02145, BAB75_05720, BAB75_10045, BAB75_11180, BAB75_19775, BAB75_19810, BAB75_20695, BAB75_20805, BAB75_27335; long-chain-acyl-CoA dehydrogenase: BAB75_11160, BAB75_16345.
Step 6: trans-Tetradec-2-enoyl-CoA <=> (S)-3-Hydroxytetradecanoyl-CoA. (S)-3-Hydroxytetradecanoyl-CoA <=> trans-Tetradec-2-enoyl-CoA + H2O (R04740, EC 4.2.1.17). Catalysed by enoyl-CoA hydratase: BAB75_06470, BAB75_14815, BAB75_18125; 3-hydroxyacyl-CoA dehydrogenase / enoyl-CoA hydratase / 3-hydroxybutyryl-CoA epimerase: BAB75_04755.
Step 7: (S)-3-Hydroxytetradecanoyl-CoA <=> 3-Oxotetradecanoyl-CoA. (S)-3-Hydroxytetradecanoyl-CoA + NAD+ <=> 3-Oxotetradecanoyl-CoA + NADH (R04739, EC 1.1.1.35). Catalysed by 3-hydroxyacyl-CoA dehydrogenase / enoyl-CoA hydratase / 3-hydroxybutyryl-CoA epimerase: BAB75_04755.
Step 8: 3-Oxotetradecanoyl-CoA <=> Lauroyl-CoA + Acetyl-CoA. Lauroyl-CoA + Acetyl-CoA <=> CoA + 3-Oxotetradecanoyl-CoA (R03858, EC 2.3.1.16). Catalysed by acetyl-CoA acyltransferase: BAB75_03615, BAB75_03680, BAB75_02415, BAB75_05340, BAB75_10050, BAB75_18875.
Step 9: Lauroyl-CoA => 2-trans-Dodecenoyl-CoA. Lauroyl-CoA + FAD <=> 2-trans-Dodecenoyl-CoA + FADH2 (R03857, EC 1.3.3.6, 1.3.8.7, 1.3.8.8). Catalysed by acyl-CoA oxidase: BAB75_20405; acyl-CoA dehydrogenase: BAB75_01555, BAB75_02145, BAB75_05720, BAB75_10045, BAB75_11180, BAB75_19775, BAB75_19810, BAB75_20695, BAB75_20805, BAB75_27335; long-chain-acyl-CoA dehydrogenase: BAB75_11160, BAB75_16345.
Step 10: 2-trans-Dodecenoyl-CoA <=> (S)-3-Hydroxydodecanoyl-CoA. (S)-3-Hydroxydodecanoyl-CoA <=> 2-trans-Dodecenoyl-CoA + H2O (R04170, EC 4.2.1.17). Catalysed by enoyl-CoA hydratase: BAB75_06470, BAB75_14815, BAB75_18125; 3-hydroxyacyl-CoA dehydrogenase / enoyl-CoA hydratase / 3-hydroxybutyryl-CoA epimerase: BAB75_04755.
Step 11: (S)-3-Hydroxydodecanoyl-CoA <=> 3-Oxododecanoyl-CoA. (S)-3-Hydroxydodecanoyl-CoA + NAD+ <=> 3-Oxododecanoyl-CoA + NADH + H+ (R04741, EC 1.1.1.35). Catalysed by 3-hydroxyacyl-CoA dehydrogenase / enoyl-CoA hydratase / 3-hydroxybutyryl-CoA epimerase: BAB75_04755.
Step 12: 3-Oxododecanoyl-CoA <=> Decanoyl-CoA + Acetyl-CoA. Decanoyl-CoA + Acetyl-CoA <=> CoA + 3-Oxododecanoyl-CoA (R04742, EC 2.3.1.16). Catalysed by acetyl-CoA acyltransferase: BAB75_03615, BAB75_03680, BAB75_02415, BAB75_05340, BAB75_10050, BAB75_18875.
Step 13: Decanoyl-CoA => trans-Dec-2-enoyl-CoA. Decanoyl-CoA + FAD <=> trans-Dec-2-enoyl-CoA + FADH2 (R04754, EC 1.3.3.6, 1.3.8.7, 1.3.8.8). Catalysed by acyl-CoA oxidase: BAB75_20405; acyl-CoA dehydrogenase: BAB75_01555, BAB75_02145, BAB75_05720, BAB75_10045, BAB75_11180, BAB75_19775, BAB75_19810, BAB75_20695, BAB75_20805, BAB75_27335; long-chain-acyl-CoA dehydrogenase: BAB75_11160, BAB75_16345.
Step 14: trans-Dec-2-enoyl-CoA <=> (S)-Hydroxydecanoyl-CoA. (S)-Hydroxydecanoyl-CoA <=> trans-Dec-2-enoyl-CoA + H2O (R04744, EC 4.2.1.17). Catalysed by enoyl-CoA hydratase: BAB75_06470, BAB75_14815, BAB75_18125; 3-hydroxyacyl-CoA dehydrogenase / enoyl-CoA hydratase / 3-hydroxybutyryl-CoA epimerase: BAB75_04755.
Step 15: (S)-Hydroxydecanoyl-CoA <=> 3-Oxodecanoyl-CoA. Reaction R04743. No gene is listed for this step.
Step 16: 3-Oxodecanoyl-CoA <=> Octanoyl-CoA + Acetyl-CoA. Octanoyl-CoA + Acetyl-CoA <=> CoA + 3-Oxodecanoyl-CoA (R03778, EC 2.3.1.16). Catalysed by acetyl-CoA acyltransferase: BAB75_03615, BAB75_03680, BAB75_02415, BAB75_05340, BAB75_10050, BAB75_18875.
Step 17: Octanoyl-CoA => trans-Oct-2-enoyl-CoA. Octanoyl-CoA + FAD <=> trans-Oct-2-enoyl-CoA + FADH2 (R03777, EC 1.3.3.6, 1.3.8.7, 1.3.8.8). Catalysed by acyl-CoA oxidase: BAB75_20405; acyl-CoA dehydrogenase: BAB75_01555, BAB75_02145, BAB75_05720, BAB75_10045, BAB75_11180, BAB75_19775, BAB75_19810, BAB75_20695, BAB75_20805, BAB75_27335; long-chain-acyl-CoA dehydrogenase: BAB75_11160, BAB75_16345.
Step 18: trans-Oct-2-enoyl-CoA <=> (S)-3-Hydroxyoctanoyl-CoA. (S)-3-Hydroxyoctanoyl-CoA <=> trans-Oct-2-enoyl-CoA + H2O (R04746, EC 4.2.1.17). Catalysed by enoyl-CoA hydratase: BAB75_06470, BAB75_14815, BAB75_18125; 3-hydroxyacyl-CoA dehydrogenase / enoyl-CoA hydratase / 3-hydroxybutyryl-CoA epimerase: BAB75_04755.
Step 19: (S)-3-Hydroxyoctanoyl-CoA <=> 3-Oxooctanoyl-CoA. (S)-3-Hydroxyoctanoyl-CoA + NAD+ <=> 3-Oxooctanoyl-CoA + NADH + H+ (R04745, EC 1.1.1.35). Catalysed by 3-hydroxyacyl-CoA dehydrogenase / enoyl-CoA hydratase / 3-hydroxybutyryl-CoA epimerase: BAB75_04755.
Step 20: 3-Oxooctanoyl-CoA <=> Hexanoyl-CoA + Acetyl-CoA. Hexanoyl-CoA + Acetyl-CoA <=> CoA + 3-Oxooctanoyl-CoA (R04747, EC 2.3.1.16). Catalysed by acetyl-CoA acyltransferase: BAB75_03615, BAB75_03680, BAB75_02415, BAB75_05340, BAB75_10050, BAB75_18875.
Step 21: Hexanoyl-CoA => trans-Hex-2-enoyl-CoA. Hexanoyl-CoA + FAD <=> trans-Hex-2-enoyl-CoA + FADH2 (R04751, EC 1.3.3.6, 1.3.8.7, 1.3.8.8). Catalysed by acyl-CoA oxidase: BAB75_20405; acyl-CoA dehydrogenase: BAB75_01555, BAB75_02145, BAB75_05720, BAB75_10045, BAB75_11180, BAB75_19775, BAB75_19810, BAB75_20695, BAB75_20805, BAB75_27335; long-chain-acyl-CoA dehydrogenase: BAB75_11160, BAB75_16345.
Step 22: trans-Hex-2-enoyl-CoA <=> (S)-Hydroxyhexanoyl-CoA. (S)-Hydroxyhexanoyl-CoA <=> trans-Hex-2-enoyl-CoA + H2O (R04749, EC 4.2.1.17). Catalysed by enoyl-CoA hydratase: BAB75_06470, BAB75_14815, BAB75_18125; 3-hydroxyacyl-CoA dehydrogenase / enoyl-CoA hydratase / 3-hydroxybutyryl-CoA epimerase: BAB75_04755.
Step 23: (S)-Hydroxyhexanoyl-CoA <=> 3-Oxohexanoyl-CoA. (S)-Hydroxyhexanoyl-CoA + NAD+ <=> 3-Oxohexanoyl-CoA + NADH + H+ (R04748, EC 1.1.1.35). Catalysed by 3-hydroxyacyl-CoA dehydrogenase / enoyl-CoA hydratase / 3-hydroxybutyryl-CoA epimerase: BAB75_04755.
Step 24: 3-Oxohexanoyl-CoA <=> Butanoyl-CoA + Acetyl-CoA. Acetyl-CoA + Butanoyl-CoA <=> CoA + 3-Oxohexanoyl-CoA (R01177, EC 2.3.1.16, 2.3.1.9). Catalysed by acetyl-CoA C-acetyltransferase: BAB75_03615, BAB75_03680, BAB75_04685, BAB75_04750, BAB75_06505, BAB75_07910, BAB75_10980, BAB75_21875, BAB75_23865, BAB75_25200; acetyl-CoA acyltransferase: BAB75_03615, BAB75_03680, BAB75_02415, BAB75_05340, BAB75_10050, BAB75_18875.
Step 25: Butanoyl-CoA <=> Crotonoyl-CoA. Butanoyl-CoA + FAD <=> FADH2 + Crotonoyl-CoA (R01175, EC 1.3.3.6, 1.3.8.7). Catalysed by acyl-CoA oxidase: BAB75_20405; acyl-CoA dehydrogenase: BAB75_01555, BAB75_02145, BAB75_05720, BAB75_10045, BAB75_11180, BAB75_19775, BAB75_19810, BAB75_20695, BAB75_20805, BAB75_27335.
Step 26: Crotonoyl-CoA <=> (S)-3-Hydroxybutanoyl-CoA. (S)-3-Hydroxybutanoyl-CoA <=> Crotonoyl-CoA + H2O (R03026, EC 4.2.1.17). Catalysed by enoyl-CoA hydratase: BAB75_06470, BAB75_14815, BAB75_18125; 3-hydroxyacyl-CoA dehydrogenase / enoyl-CoA hydratase / 3-hydroxybutyryl-CoA epimerase: BAB75_04755.
Step 27: (S)-3-Hydroxybutanoyl-CoA <=> Acetoacetyl-CoA. (S)-3-Hydroxybutanoyl-CoA + NAD+ <=> Acetoacetyl-CoA + NADH + H+ (R01975, EC 1.1.1.35). Catalysed by 3-hydroxyacyl-CoA dehydrogenase / enoyl-CoA hydratase / 3-hydroxybutyryl-CoA epimerase: BAB75_04755.
Step 28: Acetoacetyl-CoA <=> Acetyl-CoA. 2 Acetyl-CoA <=> CoA + Acetoacetyl-CoA (R00238, EC 2.3.1.16, 2.3.1.9). Catalysed by acetyl-CoA C-acetyltransferase: BAB75_03615, BAB75_03680, BAB75_04685, BAB75_04750, BAB75_06505, BAB75_07910, BAB75_10980, BAB75_21875, BAB75_23865, BAB75_25200; acetyl-CoA acyltransferase: BAB75_03615, BAB75_03680, BAB75_02415, BAB75_05340, BAB75_10050, BAB75_18875.

Reaction sequence 3
Step 1: Acetyl-CoA => Malonyl-CoA. ATP + Acetyl-CoA + HCO3- <=> ADP + Orthophosphate + Malonyl-CoA (R00742, EC 6.4.1.2). Catalysed by acetyl-CoA carboxylase biotin carboxyl carrier protein: BAB75_20305; acetyl-CoA/propionyl-CoA/long-chain acyl-CoA carboxylase, biotin carboxylase, biotin carboxyl carrier protein: BAB75_20835; acetyl-CoA/propionyl-CoA carboxylase carboxyl transferase subunit: BAB75_10105.
Step 2: Malonyl-CoA => Malonyl-[acyl-carrier protein]. Malonyl-CoA + Acyl-carrier protein <=> CoA + Malonyl-[acyl-carrier protein] (R01626, EC 2.3.1.39, 2.3.1.-). Catalysed by [acyl-carrier-protein] S-malonyltransferase: BAB75_07590, BAB75_10120; fatty acid synthase, bacteria type: BAB75_08170.
Step 3: From the substrate of step 1: Acetyl-CoA => Acetyl-[acyl-carrier protein]. Acetyl-CoA + Acyl-carrier protein <=> CoA + Acetyl-[acyl-carrier protein] (R01624, EC 2.3.1.-). Catalysed by fatty acid synthase, bacteria type: BAB75_08170.
Step 4: Acetyl-[acyl-carrier protein] + Malonyl-[acyl-carrier protein] => Acetoacetyl-[acp]. Reaction R04355 (BAB75_07560, BAB75_07570, BAB75_08170), as in step 1 of reaction sequence 1.
- Alternative to steps 3-4: Acetyl-CoA + Malonyl-[acyl-carrier protein] => Acetoacetyl-[acp]. Acetyl-CoA + Malonyl-[acyl-carrier protein] <=> Acetoacetyl-[acp] + CoA + CO2 (R10707, EC 2.3.1.180). Catalysed by 3-oxoacyl-[acyl-carrier-protein] synthase III: BAB75_11615.

Further reactions
- (6Z,9Z,12Z,15Z,18Z,21Z)-Tetracosahexaenoyl-CoA => (2E,6Z,9Z,12Z,15Z,18Z,21Z)-Tetracosaheptaenoyl-CoA. (6Z,9Z,12Z,15Z,18Z,21Z)-Tetracosahexaenoyl-CoA + Oxygen <=> (2E,6Z,9Z,12Z,15Z,18Z,21Z)-Tetracosaheptaenoyl-CoA + Hydrogen peroxide (R07934, EC 1.3.3.6). Catalysed by acyl-CoA oxidase: BAB75_20405.
- (6Z,9Z,12Z,15Z,18Z)-Tetracosapentaenoyl-CoA => (2E,6Z,9Z,12Z,15Z,18Z)-Tetracosahexaenoyl-CoA. (6Z,9Z,12Z,15Z,18Z)-Tetracosapentaenoyl-CoA + Oxygen <=> (2E,6Z,9Z,12Z,15Z,18Z)-Tetracosahexaenoyl-CoA + Hydrogen peroxide (R07950, EC 1.3.3.6). Catalysed by acyl-CoA oxidase: BAB75_20405.
- Hexadecanoic acid => Palmitoyl-CoA. ATP + Hexadecanoic acid + CoA <=> AMP + Palmitoyl-CoA + Diphosphate (R01280, EC 6.2.1.3). Catalysed by long-chain-fatty-acid---CoA ligase: BAB75_10755.
- Hexadecanoyl-[acp] => 3-Oxostearoyl-[acp]. Hexadecanoyl-[acp] + Malonyl-[acyl-carrier protein] <=> 3-Oxostearoyl-[acp] + Acyl-carrier protein + CO2 (R07762, EC 2.3.1.179, 2.3.1.-). Catalysed by 3-oxoacyl-[acyl-carrier-protein] synthase II: BAB75_07560, BAB75_07570; fatty acid synthase, bacteria type: BAB75_08170.
- 3-Oxostearoyl-[acp] => (3R)-3-Hydroxyoctadecanoyl-[acyl-carrier protein]. 3-Oxostearoyl-[acp] + NADPH + H+ <=> (3R)-3-Hydroxyoctadecanoyl-[acyl-carrier protein] + NADP+ (R07763, EC 1.1.1.100, 2.3.1.-). Catalysed by 3-oxoacyl-[acyl-carrier protein] reductase: BAB75_04650, BAB75_05110, BAB75_07580, BAB75_08430, BAB75_25205; fatty acid synthase, bacteria type: BAB75_08170.
- (3R)-3-Hydroxyoctadecanoyl-[acyl-carrier protein] => (2E)-Octadecenoyl-[acp]. (3R)-3-Hydroxyoctadecanoyl-[acyl-carrier protein] <=> (2E)-Octadecenoyl-[acp] + H2O (R07764, EC 2.3.1.-). Catalysed by fatty acid synthase, bacteria type: BAB75_08170.
- (2E)-Octadecenoyl-[acp] => Octadecanoyl-[acyl-carrier protein]. (2E)-Octadecenoyl-[acp] + NADH + H+ <=> Octadecanoyl-[acyl-carrier protein] + NAD+ (R07765, EC 1.3.1.9, 2.3.1.-). Catalysed by enoyl-[acyl-carrier protein] reductase II: BAB75_22725; fatty acid synthase, bacteria type: BAB75_08170.
- Links Octadecanoyl-[acyl-carrier protein] and Oleoyl-[acyl-carrier protein]. Octadecanoyl-[acyl-carrier protein] + 2 Reduced ferredoxin + Oxygen + 2 H+ <=> Oleoyl-[acyl-carrier protein] + 2 Oxidized ferredoxin + 2 H2O (R03370, EC 1.14.19.2). Catalysed by acyl-[acyl-carrier protein] desaturase: BAB75_04430, BAB75_11560, BAB75_13585, BAB75_17875, BAB75_25015; acyl-[acyl-carrier protein] desaturase: BAB75_06725.
- Hexadecanoyl-[acp] => Palmitoyl-CoA. Hexadecanoyl-[acp] + CoA <=> Palmitoyl-CoA + Acyl-carrier protein (R10700, EC 2.3.1.-). Catalysed by fatty acid synthase, bacteria type: BAB75_08170.
- Links Stearoyl-CoA and Oleoyl-CoA. Stearoyl-CoA + NADPH + H+ + Oxygen <=> Oleoyl-CoA + NADP+ + 2 H2O (R12048, EC 1.14.19.-). Catalysed by NADPH-dependent stearoyl-CoA 9-desaturase: BAB75_08620, BAB75_11520, BAB75_20340; stearoyl-CoA 9-desaturase NADPH oxidoreductase: BAB75_08625, BAB75_20345.

The pathway described above: Fatty acid metabolism - Mycobacteroides immunogenum
KEGG pathway miz01212
Class: Pathway map

Modules complete in this genome
- beta-Oxidation, acyl-CoA synthesis (M00086)
- Fatty acid biosynthesis, initiation (M00082)
- Fatty acid biosynthesis, elongation (M00083)
- beta-Oxidation (M00087)
